Omega-3 fatty acid metabolism in Homo sapiens
Subsystem of blankName (saracardoso/Metabolic_Models), a genome-scale metabolic model of Homo sapiens. It holds 75 reactions and 53 genes.

- H+ + linolenoyl-CoA + NADPH + O2 => (6Z,9Z,12Z,15Z)-octadecatetraenoyl-CoA + 2 H2O + NADP+ in the cytosol. MAR02472 (EC 1.14.19.-), encoded by FADS2 or FADS1 or FADS3. Closed in the default model.
- (6Z,9Z,12Z,15Z)-octadecatetraenoyl-CoA + H+ + malonyl-CoA => 3-keto-eicosa-8,11,14,17-all-cis-tetraenoyl-CoA + CO2 + CoA in the cytosol. MAR02475 (EC 2.3.1.199), encoded by ELOVL5 or ELOVL1 or ELOVL4 or ELOVL3 or ELOVL7 or ELOVL6 or ELOVL2. PMID 10970790, 10970790.
- 3-keto-eicosa-8,11,14,17-all-cis-tetraenoyl-CoA + H+ + NADPH => 3(S)-hydroxy-all-cis-8,11,14,17-eicosatetraenoyl-CoA + NADP+ in the cytosol. MAR02478 (EC 1.1.1.330), encoded by HSD17B12. PMID 10970790, 10970790.
- 3(S)-hydroxy-all-cis-8,11,14,17-eicosatetraenoyl-CoA => eicosa-(2E,8Z,11Z,14Z,17Z)-pentaenoyl-CoA + H2O in the cytosol. MAR02480 (EC 4.2.1.134), encoded by HACD3 or HIGD2A or HACD1 or HACD4 or HACD2. PMID 10970790, 10970790.
- eicosa-(2E,8Z,11Z,14Z,17Z)-pentaenoyl-CoA + H+ + NADPH => (8Z,11Z,14Z,17Z)-eicosatetraenoyl-CoA + NADP+ in the cytosol. MAR02482 (EC 1.3.1.93), encoded by TECR or TECRL. PMID 10970790, 10970790.
- (8Z,11Z,14Z,17Z)-eicosatetraenoyl-CoA + H+ + NADPH + O2 => (5Z,8Z,11Z,14Z,17Z)-eicosapentaenoyl-CoA + 2 H2O + NADP+ in the cytosol. MAR02484 (EC 1.14.19.-), encoded by FADS2 or FADS1 or FADS3. Closed in the default model.
- (5Z,8Z,11Z,14Z,17Z)-eicosapentaenoyl-CoA + H+ + malonyl-CoA => 3-oxo-docosa-7,10,13,16,19-all-cis-pentaenoyl-CoA + CO2 + CoA in the cytosol. MAR02486 (EC 2.3.1.199), encoded by ELOVL5 or ELOVL1 or ELOVL4 or ELOVL3 or ELOVL7 or ELOVL6 or ELOVL2. PMID 10970790, 10970790.
- 3-oxo-docosa-7,10,13,16,19-all-cis-pentaenoyl-CoA + H+ + NADPH => 3(S)-hydroxy-docosa-7,10,13,16,19-all-cis-pentaenoyl-CoA + NADP+ in the cytosol. MAR02489 (EC 1.1.1.330), encoded by HSD17B12. PMID 10970790, 10970790.
- 3(S)-hydroxy-docosa-7,10,13,16,19-all-cis-pentaenoyl-CoA => 2-trans-7,10,13,16,19-all-cis-docosahexaenoyl-CoA + H2O in the cytosol. MAR02491 (EC 4.2.1.134), encoded by HACD3 or HIGD2A or HACD1 or HACD4 or HACD2. PMID 10970790, 10970790.
- 2-trans-7,10,13,16,19-all-cis-docosahexaenoyl-CoA + H+ + NADPH => (7Z,10Z,13Z,16Z,19Z)-docosapentaenoyl-CoA + NADP+ in the cytosol. MAR02493 (EC 1.3.1.93), encoded by TECR or TECRL. PMID 10970790, 10970790.
- (7Z,10Z,13Z,16Z,19Z)-docosapentaenoyl-CoA + H+ + NADPH + O2 => (4Z,7Z,10Z,13Z,16Z,19Z)-docosahexaenoyl-CoA + 2 H2O + NADP+ in the cytosol. MAR02495, no gene assigned. Closed in the default model.
- (7Z,10Z,13Z,16Z,19Z)-docosapentaenoyl-CoA + H+ + malonyl-CoA => 3-oxo-tetracosa-9,12,15,18,21-all-cis-pentaenoyl-CoA + CO2 + CoA in the cytosol. MAR02497 (EC 2.3.1.199), encoded by ELOVL5 or ELOVL1 or ELOVL4 or ELOVL3 or ELOVL7 or ELOVL6 or ELOVL2. PMID 10970790, 10970790.
- 3-oxo-tetracosa-9,12,15,18,21-all-cis-pentaenoyl-CoA + H+ + NADPH => 3(S)-hydroxy-tetracosa-9,12,15,18,21-all-cis-pentaenoyl-CoA + NADP+ in the cytosol. MAR02499 (EC 1.1.1.330), encoded by HSD17B12. PMID 10970790, 10970790.
- 3(S)-hydroxy-tetracosa-9,12,15,18,21-all-cis-pentaenoyl-CoA => 2-trans-9,12,15,18,21-all-cis-tetracosahexaenoyl-CoA + H2O in the cytosol. MAR02501 (EC 4.2.1.134), encoded by HACD3 or HIGD2A or HACD1 or HACD4 or HACD2. PMID 10970790, 10970790.
- 2-trans-9,12,15,18,21-all-cis-tetracosahexaenoyl-CoA + H+ + NADPH => (9Z,12Z,15Z,18Z,21Z)-tetracosapentaenoyl-CoA + NADP+ in the cytosol. MAR02503 (EC 1.3.1.93), encoded by TECR or TECRL. PMID 10970790, 10970790.
- (9Z,12Z,15Z,18Z,21Z)-tetracosapentaenoyl-CoA + H+ + NADH + O2 => (6Z,9Z,12Z,15Z,18Z,21Z)-tetracosahexaenoyl-CoA + 2 H2O + NAD+ in the cytosol. MAR02505 (EC 1.14.19.3), encoded by FADS2 or FADS1 or FADS3. Closed in the default model.
- (8Z,11Z,14Z,17Z)-eicosatetraenoyl-CoA + H+ + malonyl-CoA => 3-oxo-docosa-10,13,16,19-all-cis-tetraenoyl-CoA + CO2 + CoA in the cytosol. MAR02515 (EC 2.3.1.199), encoded by ELOVL5 or ELOVL1 or ELOVL4 or ELOVL3 or ELOVL7 or ELOVL6 or ELOVL2. PMID 10970790, 10970790.
- 3-oxo-docosa-10,13,16,19-all-cis-tetraenoyl-CoA + H+ + NADPH => 3(S)-hydroxy-docosa-10,13,16,19-all-cis-tetraenoyl-CoA + NADP+ in the cytosol. MAR02516 (EC 1.1.1.330), encoded by HSD17B12. PMID 10970790, 10970790.
- 3(S)-hydroxy-docosa-10,13,16,19-all-cis-tetraenoyl-CoA => H2O + trans,cis,cis,cis,cis-2,10,13,16,19-docosapentaenoyl-CoA in the cytosol. MAR02518 (EC 4.2.1.134), encoded by HACD3 or HIGD2A or HACD1 or HACD4 or HACD2. PMID 10970790, 10970790.
- H+ + NADPH + trans,cis,cis,cis,cis-2,10,13,16,19-docosapentaenoyl-CoA => 10,13,16,19-docosatetraenoyl-CoA + NADP+ in the cytosol. MAR02520 (EC 1.3.1.93), encoded by TECR or TECRL. PMID 10970790, 10970790.
- 10,13,16,19-docosatetraenoyl-CoA + H+ + malonyl-CoA => 3-oxo-tetracosa-12,15,18,21-all-cis-tetraenoyl-CoA + CO2 + CoA in the cytosol. MAR02522 (EC 2.3.1.199), encoded by ELOVL5 or ELOVL1 or ELOVL4 or ELOVL3 or ELOVL7 or ELOVL6 or ELOVL2. PMID 10970790, 10970790. Closed in the default model.
- 3-oxo-tetracosa-12,15,18,21-all-cis-tetraenoyl-CoA + H+ + NADPH => 3(S)-hydroxy-tetracosa-12,15,18,21-all-cis-tetraenoyl-CoA + NADP+ in the cytosol. MAR02524 (EC 1.1.1.330), encoded by HSD17B12. PMID 10970790, 10970790. Closed in the default model.
- 3(S)-hydroxy-tetracosa-12,15,18,21-all-cis-tetraenoyl-CoA => H2O + trans,cis,cis,cis,cis-2,12,15,18,21-tetracosapentaenoyl-CoA in the cytosol. MAR02526 (EC 4.2.1.134), encoded by HACD3 or HIGD2A or HACD1 or HACD4 or HACD2. PMID 10970790, 10970790.
- H+ + NADPH + trans,cis,cis,cis,cis-2,12,15,18,21-tetracosapentaenoyl-CoA => 12,15,18,21-tetracosatetraenoyl-CoA + NADP+ in the cytosol. MAR02528 (EC 1.3.1.93), encoded by TECR or TECRL. PMID 10970790, 10970790.
- (6Z,9Z,12Z,15Z,18Z,21Z)-tetracosahexaenoyl-CoA + O2 => delta2-THA-CoA + H2O2 in the peroxisome. MAR02510 (EC 1.3.3.6), encoded by ACOX3 or ACOX1. PMID 11734209, 11734209.
- delta2-THA-CoA + H2O => 3-hydroxy-THA-CoA in the peroxisome. MAR02511 (EC 4.2.1.17), encoded by HADHA and EHHADH and ECI1 and ECI2. PMID 11734209, 11734209.
- 3-hydroxy-THA-CoA + NAD+ => 3-keto-THA-CoA + H+ + NADH in the peroxisome. MAR02512 (EC 1.1.1.35, 1.1.1.211), encoded by ACAA1 and EHHADH and HSD17B4. PMID 11734209, 11734209.
- 3-keto-THA-CoA + CoA => (4Z,7Z,10Z,13Z,16Z,19Z)-docosahexaenoyl-CoA + acetyl-CoA in the peroxisome. MAR02513 (EC 2.3.1.16), encoded by ACAA1 and MYO5B. PMID 11734209, 11734209.
- H+ + linolenoyl-CoA + malonyl-CoA => 3-oxoeicosa-cis,cis,cis-11,14,17-trienoyl-CoA + CO2 + CoA in the cytosol. MAR02530 (EC 2.3.1.199), encoded by ELOVL5 or ELOVL1 or ELOVL4 or ELOVL3 or ELOVL7 or ELOVL6 or ELOVL2. PMID 10970790, 10970790.
- 3-oxoeicosa-cis,cis,cis-11,14,17-trienoyl-CoA + H+ + NADPH => (3S)-hydroxy-eicosa-cis,cis,cis-11,14,17-trienoyl-CoA + NADP+ in the cytosol. MAR02533 (EC 1.1.1.330), encoded by HSD17B12. PMID 10970790, 10970790.
- (3S)-hydroxy-eicosa-cis,cis,cis-11,14,17-trienoyl-CoA => H2O + trans,cis,cis,cis-2,11,14,17-eicosatetraenoyl-CoA in the cytosol. MAR02535 (EC 4.2.1.134), encoded by HACD3 or HIGD2A or HACD1 or HACD4 or HACD2. PMID 10970790, 10970790.
- H+ + NADPH + trans,cis,cis,cis-2,11,14,17-eicosatetraenoyl-CoA => (11Z,14Z,17Z)-eicosatrienoyl-CoA + NADP+ in the cytosol. MAR02537 (EC 1.3.1.93), encoded by TECR or TECRL. PMID 10970790, 10970790.
- (11Z,14Z,17Z)-eicosatrienoyl-CoA + H+ + malonyl-CoA => 3-oxo-docosa-13,16,19-all-cis-trienoyl-CoA + CO2 + CoA in the cytosol. MAR02540 (EC 2.3.1.199), encoded by ELOVL5 or ELOVL1 or ELOVL4 or ELOVL3 or ELOVL7 or ELOVL6 or ELOVL2. PMID 10970790, 10970790.
- 3-oxo-docosa-13,16,19-all-cis-trienoyl-CoA + H+ + NADPH => 3(S)-hydroxy-docosa-13,16,19-all-cis-trienoyl-CoA + NADP+ in the cytosol. MAR02541 (EC 1.1.1.330), encoded by HSD17B12. PMID 10970790, 10970790.
- 3(S)-hydroxy-docosa-13,16,19-all-cis-trienoyl-CoA => H2O + trans,cis,cis,cis-2,13,16,19-docosatetraenoyl-CoA in the cytosol. MAR02542 (EC 4.2.1.134), encoded by HACD3 or HIGD2A or HACD1 or HACD4 or HACD2. PMID 10970790, 10970790.
- H+ + NADPH + trans,cis,cis,cis-2,13,16,19-docosatetraenoyl-CoA => 13,16,19-docosatrienoyl-CoA + NADP+ in the cytosol. MAR02543 (EC 1.3.1.93), encoded by TECR or TECRL. PMID 10970790, 10970790.
- EPA + O2 => 5(S)-HpEPE in the cytosol. MAR02544 (EC 1.13.11.34), encoded by ALOX5. PMID 10617998.
- 5(S)-HEPE + H2O <=> 5(S)-HpEPE + 2 H+ in the cytosol. MAR02545, no gene assigned. PMID 6330066.
- 5(S)-HpEPE <=> H2O + leukotriene A5 in the cytosol. MAR02549, no gene assigned. PMID 8847485.
- H2O + leukotriene A5 => 5,12-dihydroxy-(6E)-LTB5 in the cytosol. MAR02550, no gene assigned. PMID 8847485.
- H2O + leukotriene A5 <=> leukotriene B5 in the cytosol. MAR02551 (EC 3.3.2.6), encoded by LTA4H. PMID 6330066, 6096400.
- H+ + leukotriene B5 + NADPH + O2 => 20-hydroxy-LTB5 + H2O + NADP+ in the cytosol. MAR02553 (EC 1.14.13.30), encoded by CYP4F11 or CYP4F22 or CYP4F2 or CYP4F8 or CYP4F3. PMID 8847485.
- GSH + leukotriene A5 <=> leukotriene C5 in the cytosol. MAR02552 (EC 4.4.1.20), encoded by LTC4S. PMID 6096400, 6330066.
- H2O + leukotriene C5 <=> glutamate + leukotriene D5 in the cytosol. MAR02556 (EC 2.3.2.2), encoded by GGT5 or GGT1 or GGTLC2 or GGT7 or GGT2P or GGT6 or GGTLC3. PMID 6096400, 6330066.
- 5(S)-HEPE + NADP+ <=> 5-oxo-EPE + H+ + NADPH in the cytosol. MAR02546 (EC 1.1.1.184), encoded by DHRS4 or CBR1 or CBR3. PMID 8847485.
- 5(S)-HEPE + NADP+ <=> 5-oxo-EPE + H+ + NADPH in the peroxisome. MAR02548 (EC 1.1.1.184), encoded by DHRS4 or CBR1 or CBR3. PMID 8847485.
- H+ + leukotriene B5 + NADPH + O2 => 20-hydroxy-LTB5 + H2O + NADP+ in the endoplasmic reticulum. MAR02555 (EC 1.14.13.30), encoded by CYP4F11 or CYP4F22 or CYP4F2 or CYP4F8 or CYP4F3. PMID 8847485.
- EPA + O2 => 15(R)-HpEPE in the cytosol. MAR02557 (EC 1.14.99.1), encoded by PTGS2 or PTGS1. PMID 11034610.
- 15(R)-HpEPE => 15(S)-HpEPE in the cytosol. MAR02558, no gene assigned. Closed in the default model.
- 15(R)-HEPE + H2O <=> 15(R)-HpEPE + 2 H+ in the cytosol. MAR02560, no gene assigned.
- 15(S)-HEPE + H2O => 15(S)-HpEPE + 2 H+ in the cytosol. MAR02559, no gene assigned. PMID 11034610. Closed in the default model.
- 15(R)-HEPE + O2 => 5(S),6(S)-epoxy-15(R)-HEPE + H2O in the cytosol. MAR02561 (EC 1.13.11.34), encoded by ALOX5.
- 5(S),6(S)-epoxy-15(R)-HEPE + H2O => 15-epi-lipoxin B5 in the cytosol. MAR02562 (EC 3.3.2.9, 3.3.2.10), encoded by EPHX2 or EPHX1. PMID 11034610.
- 5(S),6(S)-epoxy-15(R)-HEPE + H2O => 15-epi-lipoxin A5 in the cytosol. MAR02563 (EC 3.3.2.9, 3.3.2.10), encoded by EPHX2 or EPHX1. PMID 11034610.
- EPA + O2 => 5(S)-HpEPE in the nucleus. MAR02565 (EC 1.13.11.34), encoded by ALOX5. PMID 10617998.
- EPA + O2 => 15(R)-HpEPE in the nucleus. MAR02566 (EC 1.14.99.1), encoded by PTGS2 or PTGS1. PMID 11034610.
- 15(R)-HEPE + H2O <=> 15(R)-HpEPE + 2 H+ in the nucleus. MAR02567, no gene assigned.
- 15(R)-HEPE + O2 => 5(S),6(S)-epoxy-15(R)-HEPE + H2O in the nucleus. MAR02568 (EC 1.13.11.34), encoded by ALOX5. PMID 11034610.
- EPA + O2 => 15(R)-HpEPE in the endoplasmic reticulum. MAR02570 (EC 1.14.99.1), encoded by PTGS2 or PTGS1. PMID 11034610.
- 15(R)-HEPE + H2O <=> 15(R)-HpEPE + 2 H+ in the endoplasmic reticulum. MAR02571, no gene assigned.
- 15(R)-HEPE + O2 => 5(S),6(S)-epoxy-15(R)-HEPE + H2O in the endoplasmic reticulum. MAR02572 (EC 1.13.11.34), encoded by ALOX5. PMID 11034610.
- 5(S),6(S)-epoxy-15(R)-HEPE + H2O => 15-epi-lipoxin A5 in the endoplasmic reticulum. MAR02573 (EC 3.3.2.9, 3.3.2.10), encoded by EPHX2 or EPHX1. PMID 11034610.
- 5(S),6(S)-epoxy-15(R)-HEPE + H2O => 15-epi-lipoxin B5 in the endoplasmic reticulum. MAR02574 (EC 3.3.2.9, 3.3.2.10), encoded by EPHX2 or EPHX1. PMID 11034610.
- EPA + O2 => 15(R)-HpEPE in the peroxisome. MAR02576 (EC 1.14.99.1), encoded by PTGS2 or PTGS1. PMID 11034610.
- 15(R)-HEPE + H2O <=> 15(R)-HpEPE + 2 H+ in the peroxisome. MAR02577, no gene assigned.
- 15(R)-HEPE + O2 => 5(S),6(S)-epoxy-15(R)-HEPE + H2O in the peroxisome. MAR02578 (EC 1.13.11.34), encoded by ALOX5.
- 5(S),6(S)-epoxy-15(R)-HEPE + H2O => 15-epi-lipoxin A5 in the peroxisome. MAR02579 (EC 3.3.2.9, 3.3.2.10), encoded by EPHX2 or EPHX1. PMID 11034610.
- 5(S),6(S)-epoxy-15(R)-HEPE + H2O => 15-epi-lipoxin B5 in the peroxisome. MAR02580 (EC 3.3.2.9, 3.3.2.10), encoded by EPHX2 or EPHX1. PMID 11034610.
- EPA + H+ + NADPH + 2 O2 => H2O + NADP+ + PGH3 in the cytosol. MAR02581 (EC 1.14.99.1), encoded by PTGS2 or PTGS1 or TBCB. Closed in the default model.
- PGH3 => prostaglandin E3 in the cytosol. MAR02583 (EC 5.3.99.3), encoded by PTGES3 or PTGES2 or PTGES. PMID 12234478. Closed in the default model.
- EPA + H+ + NADPH + 2 O2 => H2O + NADP+ + PGH3 in the nucleus. MAR02582 (EC 1.14.99.1), encoded by PTGS2 or PTGS1 or TBCB. Closed in the default model.
- PGH3 => prostaglandin E3 in the nucleus. MAR02584 (EC 5.3.99.3), encoded by PTGES3 or PTGES2 or PTGES. PMID 12234478. Closed in the default model.
- (18R)-HEPE + O2 => 5,6-epoxy,(18R)-HEPE + H2O in the cytosol. MAR02586 (EC 1.13.11.34), encoded by ALOX5.
- 5,12,18R-TriHEPE <=> 5,6-epoxy,(18R)-HEPE + H2O in the cytosol. MAR02587, no gene assigned. PMID 11034610.
- (18R)-hydroxy-(5Z,8Z,11Z,14Z,16E)-eicosapentaenoic acid + O2 <=> 5,6-epoxy,(18R)-HEPE + H2O in the cytosol. MAR02588 (EC 1.13.11.34), encoded by ALOX5. PMID 11034610.

Genes: FADS2, FADS1, FADS3, ELOVL5, ELOVL1, ELOVL4, ELOVL3, ELOVL7, ELOVL6, ELOVL2, HSD17B12, HACD3, HIGD2A, HACD1, HACD4, HACD2, TECR, TECRL, ACOX3, ACOX1, HADHA, EHHADH, ECI1, ECI2, ACAA1, HSD17B4, MYO5B, ALOX5, DHRS4, CBR1, CBR3, LTA4H, LTC4S, CYP4F11, CYP4F22, CYP4F2, CYP4F8, CYP4F3, GGT5, GGT1, GGTLC2, GGT7, GGT2P, GGT6, GGTLC3, PTGS2, PTGS1, EPHX2, EPHX1, TBCB, PTGES3, PTGES2, PTGES